# Exopolysaccharide biosynthesis - Caulobacter vibrioides CB15
KEGG pathway ccr00543
Organism: Caulobacter vibrioides CB15 (Prokaryotes > Bacteria > Alphaproteobacteria > Caulobacter)
Genes are placed on KEGG's reference pathway by orthology. The organism may not use every step.
Class: Metabolism > Glycan biosynthesis and metabolism

Extracellular polysaccharides or exopolysaccharides (EPS) are diverse macromolecules synthesized by microorganisms and secreted into the surrounding environment. Major parts of biofilms for bacterial communities are formed by exopolysaccharides, such as colonic acid, alginate, Psl polysaccharide, poly-N-acetyl-glucosamine and vibrio polysaccharide. Other examples of EPSs include amylovoran and stewartan in plant-pathogenic bacteria, as well as industrially used xanthan.

Genes:
pssY (CC_0166): exopolysaccharide production protein PssY [K03606; EC 2.7.8.31]
CC_2384: exopolysaccharide production protein Pss [K03606; EC 2.7.8.31]
CC_2651: serine acetyltransferase [K00640; EC 2.3.1.30]
